One subsystem of AGORA2 Escherichia coli 180600, a genome-scale metabolic model of Escherichia coli 180600, version 2.01: 20 reactions and 40 genes.

1. 2-Hydroxy-3-oxoadipate glyoxylate-lyase (carboxylating)
   2-Hydroxy-3-oxoadipate + Carbon dioxide ⇌ 2-Oxoglutarate + glyoxylate + proton  (cytosol)
   Genes: EC180600_RS13765

2. glyoxalate carboligase, EC 4.1.1.47
   2 glyoxylate + proton → 2-Hydroxy-3-oxopropanoate + Carbon dioxide  (cytosol)
   Genes: EC180600_RS04250 or WP_001096881.1

3. hydroxypyruvate isomerase, EC 5.3.1.22
   3-hydroxypyruvate ⇌ 2-Hydroxy-3-oxopropanoate  (cytosol)
   Genes: EC180600_RS16680 or EC180600_RS04255 or WP_000943556.1

4. tartronate semialdehyde reductase irreversible
   2-Hydroxy-3-oxopropanoate + proton + Nicotinamide adenine dinucleotide - reduced → D-glycerate + Nicotinamide adenine dinucleotide  (cytosol)
   Genes: (EC180600_RS18940 or EC180600_RS04260 or WP_000765839.1 or WP_001303675.1) or (EC180600_RS18940 or WP_000765839.1 or WP_001303675.1 or EC180600_RS04260)

5. Glycerate Kinase, EC 2.7.1.165, 2.7.1.31
   ATP + D-glycerate → D-Glycerate 2-phosphate + ADP + proton  (cytosol)
   Genes: EC180600_RS14595 or WP_001362580.1 or EC180600_RS10450

6. tartronate semialdehyde reductase, NADP, EC 1.1.1.60
   2-Hydroxy-3-oxopropanoate + proton + Nicotinamide adenine dinucleotide phosphate - reduced ⇌ D-glycerate + Nicotinamide adenine dinucleotide phosphate  (cytosol)
   Genes: (WP_000765839.1 or WP_001303675.1 or EC180600_RS04260 or EC180600_RS18940) or (EC180600_RS04260 or WP_000765839.1 or WP_001303675.1 or EC180600_RS18940)

7. Glyoxylate Oxidase
   glyoxylate + Water + Nicotinamide adenine dinucleotide → 2 proton + Nicotinamide adenine dinucleotide - reduced + oxalate(2-)  (cytosol)
   Genes: WP_000115944.1 or WP_001075711.1 or WP_001495491.1 or WP_001740472.1

8. Glyoxylate synthase, reversible, EC 2.3.3.9
   Coenzyme A + proton + L-malate ⇌ Acetyl-CoA + glyoxylate + Water  (cytosol)
   Genes: 1116105.3.3549_45.peg or 1116105.3.4609_44.peg

9. Formate Dehydrogenase, EC 1.2.1.2
   Formate + Nicotinamide adenine dinucleotide → Carbon dioxide + Nicotinamide adenine dinucleotide - reduced  (cytosol)
   Genes: EC180600_RS09425 or (EC180600_RS09415 or EC180600_RS09410) or EC180600_RS09420 or EC180600_RS09730 or (EC180600_RS22785 or EC180600_RS22790) or EC180600_RS22775 or EC180600_RS22780 or EC180600_RS22795

10. Glycolaldehyde dehydrogenase, EC 1.2.1.21
   glycolaldehyde + Water + Nicotinamide adenine dinucleotide ⇌ glycolate + 2 proton + Nicotinamide adenine dinucleotide - reduced  (cytosol)
   Genes: EC180600_RS09255

11. Glycolate oxidase, EC 1.1.3.15
   glycolate + O2 → glyoxylate + Hydrogen peroxide  (cytosol)
   Genes: EC180600_RS18115 and unknown gene

12. Glycolate oxidase, EC 1.1.3.15
   glycolate + Ubiquinone-8 → glyoxylate + Ubiquinol-8  (cytosol)
   Genes: EC180600_RS18110 and EC180600_RS18105 and EC180600_RS18115

13. Glycolate oxidase, EC 1.1.3.15
   glycolate + Menaquinone 8 → glyoxylate + Menaquinol 8  (cytosol)
   Genes: EC180600_RS18105 and EC180600_RS18110 and EC180600_RS18115

14. Glycolate oxidase, EC 1.1.3.15
   2-Demethylmenaquinone 8 + glycolate → 2-Demethylmenaquinol 8 + glyoxylate  (cytosol)
   Genes: EC180600_RS18115 and EC180600_RS18105 and EC180600_RS18110

15. lacaldehyde reductase (S-propane-1,2-diol forming), EC 1.1.1.77
   proton + (S)-lactaldehyde + Nicotinamide adenine dinucleotide - reduced ⇌ (S)-propane-1,2-diol + Nicotinamide adenine dinucleotide  (cytosol)
   Genes: (EC180600_RS17035 or WP_000013588.1) or (WP_000013588.1 or EC180600_RS17035)

16. Phosphoglycolate Phosphatase, EC 3.1.3.18
   2-phosphonatoglycolate(3-) + Water → glycolate + hydrogenphosphate  (cytosol)
   Genes: EC180600_RS19995 or WP_001031729.1

17. (R,R)-tartrate carboxy-lyase (D-glycerate-forming), irreversible
   proton + L-tartrate → Carbon dioxide + D-glycerate  (cytosol)
   Genes: EC180600_RS11315 and EC180600_RS11315

18. L(+)-tartrate dehydratase, EC 4.2.1.32
   L-tartrate → Water + Oxaloacetate  (cytosol)
   Genes: EC180600_RS18615 or EC180600_RS18610

19. tartrate dehydrogenase, EC 1.1.1.93
   Nicotinamide adenine dinucleotide + L-tartrate ⇌ proton + Nicotinamide adenine dinucleotide - reduced + Oxaloglycolate  (cytosol)
   Genes: (EC180600_RS11315 and EC180600_RS11315) or EC180600_RS11315

20. meso-Tartaric acid:NAD+ oxidoreductase, EC 1.1.1.93
   Nicotinamide adenine dinucleotide + meso-Tartrate ⇌ proton + Nicotinamide adenine dinucleotide - reduced + Oxaloglycolate  (cytosol)
   Genes: (EC180600_RS11315 and EC180600_RS11315) or EC180600_RS11315

Genes: EC180600_RS13765, EC180600_RS09425, EC180600_RS09415, EC180600_RS09410, EC180600_RS09420, EC180600_RS09730, EC180600_RS22785, EC180600_RS22790, EC180600_RS22775, EC180600_RS22780, EC180600_RS22795, EC180600_RS09255, EC180600_RS04250, WP_001096881.1, WP_000115944.1, WP_001075711.1, WP_001495491.1, WP_001740472.1, 1116105.3.3549_45.peg, 1116105.3.4609_44.peg, EC180600_RS14595, WP_001362580.1, EC180600_RS10450, EC180600_RS18115, EC180600_RS18110, EC180600_RS18105, EC180600_RS16680, EC180600_RS04255, WP_000943556.1, EC180600_RS17035, WP_000013588.1, EC180600_RS19995, WP_001031729.1, EC180600_RS11315, EC180600_RS18615, EC180600_RS18610, EC180600_RS18940, EC180600_RS04260, WP_000765839.1, WP_001303675.1

Subsystem: Glyoxylate and dicarboxylate metabolism